beta-Alanine metabolism in an organism or community that the file does not name
Subsystem of 1496.16375.PATRIC.KEGGprot.bhi (csbl/cdifficile_diet_interactions), a genome-scale metabolic model of an organism or community that the file does not name. It holds 4 reactions and 4 genes.
The model file names no subsystems; reactions are grouped by the subsystem or pathway that their identifiers have in BiGG, VMH, KEGG or MetaCyc, so a group may be only a fragment of its pathway.
The model names genes by KEGG entries, such as psyt:DSAG12_01122. These are probably homologs, not this organism's own genes.

1. Propanoyl-Coa:(Acceptor) 2,3-Oxidoreductase (rxn32155_c), EC 1.3.99.3
   Acrylyl-CoA + FADH2 -> Propionyl-CoA + FAD  (cytosol)
   Genes: psyt:DSAG12_01122

2. 3-aminopropanal:NAD+ oxidoreductase (rxn31895_c), EC 1.2.1.-, 1.2.1.19, 1.2.1.3
   3-Aminopropanal + H2O + NAD <-> beta-Alanine + NADH + 2 H+  (cytosol)
   Genes: cdf:CD630_22060

3. 3-Aminopropanoate:2-oxoglutarate aminotransferase (rxn28267_c), EC 2.6.1.19, 2.6.1.55
   2-Oxoglutarate + beta-Alanine <-> L-Glutamate + 3-Oxopropanoate  (cytosol)
   Genes: cdf:CD630_21580

4. Pantoate:Beta-Alanine Ligase (Amp-Forming) (rxn35352_c), EC 6.3.2.1
   Pantoate + ATP + beta-Alanine -> PPi + AMP + 2 H+ + PAN  (cytosol)
   Genes: cdf:CD630_15120